Xenobiotic tolerance in an organism or community that the file does not name
Subsystem of GCF_001422545 (apachecolab/GEM-Generation-Pipeline), a genome-scale metabolic model of an organism or community that the file does not name. It holds 10 reactions and 5 genes.
The model file names no subsystems; reactions are grouped by the subsystem or pathway that their identifiers have in BiGG, VMH, KEGG or MetaCyc, so a group may be only a fragment of its pathway.

1. TNT nitroreductase 4 Hydroxylamino 2 6 dinitrotoluene (TNTR1)
   H+ + 2 NADPH + 2 4 6 Trinitrotoluene → 4 Hydroxylamino 2 6 dinitrotoluene + H2O + 2 NADP+  (cytosol)
   Genes: WP_056848184.1 or WP_056848338.1

2. 2 4 6 dinitrotoluene meisenheimer dihydrideTNT derived hydroxylamines condensation (TNTHAC1)
   4 Hydroxylamino 2 6 dinitrotoluene + 2 4 6 trinitrotoluene Meisenheimer dihydride complex → N N bis 3 5 dinitrotolyl amine + H2O + Nitrite  (cytosol)
   Genes: none (spontaneous)

3. N N bis 3 5 dinitrotolyl  amine extrusion pump (DNTAep)
   N N bis 3 5 dinitrotolyl amine [cytosol] + H+ [periplasm] → N N bis 3 5 dinitrotolyl amine [extracellular space] + H+ [cytosol]
   Genes: WP_056848303.1 and WP_056848426.1

4. TNT nitroreductase 4 Hydroxylamino 2 6 dinitrotoluene (TNTR1x)
   H+ + 2 NADH + 2 4 6 Trinitrotoluene → 4 Hydroxylamino 2 6 dinitrotoluene + H2O + 2 NAD+  (cytosol)
   Genes: WP_056848465.1

5. TNT nitroreductase 2 Hydroxylamino 4 6 dinitrotoluene (TNTR2)
   H+ + 2 NADPH + 2 4 6 Trinitrotoluene → 2 Hydroxylamino 4 6 dinitrotoluene + H2O + 2 NADP+  (cytosol)
   Genes: WP_056848184.1 or WP_056848338.1

6. 2 4 6 dinitrotoluene meisenheimer dihydrideTNT derived hydroxylamines condensation (TNTHAC2)
   2 Hydroxylamino 4 6 dinitrotoluene + 2 4 6 trinitrotoluene Meisenheimer dihydride complex → N 2 methyl 3 5 dinitrophenyl 4 methyl 3 5 dinitroaniline + H2O + Nitrite  (cytosol)
   Genes: none (spontaneous)

7. N  2 methyl 3 5 dinitrophenyl  4 methyl 3 5 dinitroaniline extrusion pump (MDNTHAep)
   N 2 methyl 3 5 dinitrophenyl 4 methyl 3 5 dinitroaniline [cytosol] + H+ [periplasm] → N 2 methyl 3 5 dinitrophenyl 4 methyl 3 5 dinitroaniline [extracellular space] + H+ [cytosol]
   Genes: WP_056848303.1 and WP_056848426.1

8. TNT nitroreductase Meisenheimer monohydride complex forming (TNTR3)
   H+ + NADPH + 2 2 4 6 Trinitrotoluene → NADP+ + 2 2 4 6 Trinitrotoluene Meisenheimer monohydride complex  (cytosol)
   Genes: WP_056848338.1

9. TNT nitroreductase Meisenheimer dihydride complex forming (TNTR4)
   H+ + NADPH + 2 2 4 6 Trinitrotoluene Meisenheimer monohydride complex → NADP+ + 2 2 4 6 trinitrotoluene Meisenheimer dihydride complex  (cytosol)
   Genes: WP_056848338.1

10. 2 4 6 trinitrotoluene extrusion pump (TNTep)
   H+ [periplasm] + 2 4 6 Trinitrotoluene [cytosol] → H+ [cytosol] + 2 4 6 Trinitrotoluene [extracellular space]
   Genes: WP_056848303.1 and WP_056848426.1